1475-2859-12-118-s6 (pvilaca/metabolicmodels): Glyoxylate and dicarboxylate metabolism
Organism: an organism or community that the file does not name
4 reactions and 12 genes.

1. 2-dehydro-3-deoxy-phosphogluconate aldolase, EC 4.1.3.16, 4.1.3.42
   4-Hydroxy-2-oxoglutarate <-> Glyoxylate + Pyruvate  (cytosol)
   Genes: CLJU_c11630 or CLJU_c13610

2. tartronate semialdehyde reductase, EC 1.1.1, 1.1.1.60
   2-Hydroxy-3-oxopropanoate + H+ + Nicotinamide adenine dinucleotide - reduced <-> (R)-Glycerate + Nicotinamide adenine dinucleotide  (cytosol)
   Genes: CLJU_c28090 or CLJU_c00680

3. glycerate kinase, EC 2.7.1.31
   ATP + (R)-Glycerate -> 3-Phospho-D-glycerate + ADP + H+  (cytosol)
   Genes: CLJU_c28110 or CLJU_c38380

4. phosphoglycerate dehydrogenase, EC 1.1.1.95
   3-Phospho-D-glycerate + Nicotinamide adenine dinucleotide -> 3-Phosphohydroxypyruvate + H+ + Nicotinamide adenine dinucleotide - reduced  (cytosol)
   Genes: CLJU_c32780 or CLJU_c00970 or CLJU_c03860 or CLJU_c11580 or CLJU_c11620 or CLJU_c30610